AGORA2 Aeromonas dhakensis SSU: Nucleotide interconversion
Organism: Aeromonas dhakensis SSU
84 reactions and 80 genes.

- 2,3-cyclic UMP(1-) + H2O => 3-UMP(2-) + H+ in the cytosol. 2,3-Cyclic UMP 3-nucleotidohydrolase (EC 3.1.4.16), encoded by WP_005308461.1 or HMPREF1171_RS20355.
- 2,3-Cyclic CMP + H2O => 3-cmp + H+ in the cytosol. 2,3-Cyclic CMP 3-nucleotidohydrolase (EC 3.1.4.16), encoded by WP_005308461.1 or HMPREF1171_RS20355.
- 2,3-Cyclic AMP + H2O => 3-AMP(2-) + H+ in the cytosol. 2,3-Cyclic AMP 3-nucleotidohydrolase (EC 3.1.4.16), encoded by HMPREF1171_RS20355 or WP_005308461.1.
- 2,3-Cyclic GMP + H2O => 3-GMP + H+ in the cytosol. 2,3-Cyclic GMP 3-nucleotidohydrolase (EC 3.1.4.16), encoded by HMPREF1171_RS20355 or WP_005308461.1.
- AMP + ATP <=> 2 ADP in the cytosol. Adenylate Kinase (EC 2.7.4.3), encoded by 1073377.4.1650_17.peg.
- AMP + GTP <=> ADP + GDP in the cytosol. Adentylate Kinase (GTP) (EC 2.7.4.10, 2.7.4.4), encoded by 1073377.4.1650_17.peg.
- ATP => 3,5-cyclic AMP(1-) + Diphosphate in the cytosol. Adenylate Cyclase (EC 4.6.1.1), encoded by (WP_005305355.1 or WP_005300450.1 or HMPREF1171_RS14840 or HMPREF1171_RS16605 or WP_005306457.1 or HMPREF1171_RS19925 or HMPREF1171_RS05715 or WP_005308248.1) or (WP_005300450.1 or HMPREF1171_RS14840 or WP_005306457.1 or HMPREF1171_RS19925 or HMPREF1171_RS16605 or WP_005308248.1 or HMPREF1171_RS05715 or WP_005305355.1).
- 3,5-cyclic AMP(1-) + H2O => AMP + H+ in the cytosol. 3, 5-Cyclic-Nucleotide Phosphodiesterase (EC 3.1.4.17, 3.1.4.53), encoded by HMPREF1171_RS14805.
- ADPribose + H2O => AMP + 2 H+ + alpha-D-Ribose 5-phosphate in the cytosol. ADPribose Diphosphatase (EC 3.6.1.13), encoded by HMPREF1171_RS14815 or WP_005305336.1 or WP_005304883.1.
- P(1),P(4)-bis(5-adenosyl) tetraphosphate(4-) + H2O => 2 ADP + 2 H+ in the cytosol. Ap4A hydrolase (EC 3.6.1.41), encoded by HMPREF1171_RS13015.
- H2O + adenosine 3,5-bismonophosphate(4-) => AMP + phosphate in the cytosol. 3, 5-Bisphosphate Nucleotidase (EC 3.1.3.7, 3.1.3.97), encoded by HMPREF1171_RS22335 or HMPREF1171_RS02645 or HMPREF1171_RS20490.
- 3,5-Cyclic nucleotide + H2O <=> Nucleoside 5-phosphate in the cytosol. 3,5-Cyclic-nucleotide 5-nucleotidohydrolase, encoded by HMPREF1171_RS14805.
- ATP + Cytidine => ADP + CMP + H+ in the cytosol. ATPcytidine 5-Phosphotransferase (EC 2.7.1.213, 2.7.1.48), encoded by HMPREF1171_RS06500 or WP_005300963.1.
- Cytidine + GTP => CMP + GDP + H+ in the cytosol. cytidine kinase (GTP) (EC 2.7.1.213, 2.7.1.48), encoded by HMPREF1171_RS06500 or WP_005300963.1.
- ATP + CMP <=> ADP + CDP in the cytosol. Cytidylate Kinase (CMP) (EC 2.7.4.14, 2.7.4.25), encoded by WP_005299916.1 or HMPREF1171_RS04590.
- AMP + CTP <=> ADP + CDP in the cytosol. adenylate kinase (CTP), encoded by 1073377.4.1650_17.peg.
- ATP + CDP <=> ADP + CTP in the cytosol. Nucleoside-Diphosphate Kinase (ATP:CDP) (EC 2.7.4.6), encoded by HMPREF1171_RS04315 or WP_005299787.1.
- CTP + H2O + H+ => Ammonium + UTP in the cytosol. dCTP deaminase (EC 3.5.4.13), encoded by HMPREF1171_RS06495 or WP_005300960.1.
- ATP + Ammonium + UTP => ADP + CTP + 2 H+ + phosphate in the cytosol. CTP Synthase (NH3) (EC 6.3.4.2), encoded by HMPREF1171_RS22020 or (HMPREF1171_RS20555 or WP_005308541.1).
- CTP + Reduced thioredoxin => dCTP + H2O + Oxidized thioredoxin in the cytosol. ribonucleoside-triphosphate reductase (CTP) (EC 1.17.4.2), encoded by HMPREF1171_RS11520.
- AMP + dCTP <=> ADP + dCDP in the cytosol. adenylate kinase (dCTP), encoded by 1073377.4.1650_17.peg.
- ATP + dCMP <=> ADP + dCDP in the cytosol. Cytidylate Kinase (dCMP) (EC 2.7.4.13, 2.7.4.14, 2.7.4.25), encoded by WP_005299916.1 or HMPREF1171_RS04590.
- ATP + dCDP <=> ADP + dCTP in the cytosol. Nucleoside-Diphosphate Kinase (ATP:dCDP) (EC 2.7.4.6), encoded by HMPREF1171_RS04315 or WP_005299787.1.
- dCTP + H2O + H+ => dUTP + Ammonium in the cytosol. dCTP deaminase (EC 3.5.4.13), encoded by HMPREF1171_RS06495 or WP_005300960.1.
- AMP + dUTP <=> ADP + dUDP in the cytosol. adenylate kinase (dUTP), encoded by 1073377.4.1650_17.peg.
- ATP + dUDP <=> ADP + dUTP in the cytosol. Nucleoside-Diphosphate Kinase (ATP:dUDP) (EC 2.7.4.6), encoded by HMPREF1171_RS04315 or WP_005299787.1.
- ATP + dUMP <=> ADP + dUDP in the cytosol. ATP:dUMP Phosphotransferase (EC 3.2.1.18), encoded by (HMPREF1171_RS17600 or WP_005307043.1) or WP_005300891.1.
- Cytidine + UTP => CMP + H+ + UDP in the cytosol. UTPcytidine 5-phosphotransferase (EC 2.7.1.48), encoded by HMPREF1171_RS06500 or WP_005300963.1.
- ATP + UDP <=> ADP + UTP in the cytosol. Nucleoside-Diphosphate Kinase (ATP:UDP) (EC 2.7.4.6), encoded by 1073377.4.874_16.peg.
- Reduced thioredoxin + UTP => dUTP + H2O + Oxidized thioredoxin in the cytosol. ribonucleoside-triphosphate reductase (UTP) (EC 1.17.4.2), encoded by HMPREF1171_RS11520.
- AMP + UTP <=> ADP + UDP in the cytosol. Uridine triphosphate:AMP phosphotransferase (EC 2.7.4.10), encoded by 1073377.4.1650_17.peg.
- CDP + Reduced thioredoxin => dCDP + H2O + Oxidized thioredoxin in the cytosol. Ribonucleoside-Diphosphate Reductase (CDP) (EC 1.17.4.1), encoded by HMPREF1171_RS06025 or HMPREF1171_RS06030.
- ATP + dGMP <=> ADP + dGDP in the cytosol. Deoxyguanylate Kinase (dGMP:ATP) (EC 2.7.4.12, 2.7.4.13, 2.7.4.8), encoded by (HMPREF1171_RS17600 or WP_005307043.1) or (HMPREF1171_RS17600 or WP_005307043.1).
- AMP + dGTP <=> ADP + dGDP in the cytosol. adenylate kinase (dGTP), encoded by 1073377.4.1650_17.peg.
- ATP + dGDP <=> ADP + dGTP in the cytosol. Nucleoside-Diphosphate Kinase (ATP:dGDP) (EC 2.7.4.6), encoded by HMPREF1171_RS04315 or WP_005299787.1.
- dGTP + H2O => Deoxyguanosine + triphosphate(5-) in the cytosol. Nucleoside triphosphate tripolyhydrolase (EC 3.1.5.1), encoded by WP_005304289.1 or HMPREF1171_RS13185.
- AMP + triphosphate(5-) <=> ADP + Diphosphate in the cytosol. adenylate kinase (Inorganic triphosphate) (EC 2.7.4.3), encoded by WP_005301834.1 or HMPREF1171_RS08075.
- ATP + Deoxyuridine => ADP + dUMP + H+ in the cytosol. Deoxyuridine Kinase (ATP:Deoxyuridine) (EC 2.7.1.145, 2.7.1.21), encoded by (HMPREF1171_RS04660 or WP_005299956.1) or (WP_005304711.1 or WP_005307391.1).
- dUMP + 5,10-Methylenetetrahydrofolate => 7,8-Dihydrofolate + dTMP in the cytosol. Thymidylate Synthase (EC 2.1.1.45), encoded by 1073377.4.4242_20.peg.
- ATP + dTMP => ADP + dTDP in the cytosol. DTMP Kinase (EC 2.7.4.12, 2.7.4.13, 2.7.4.9), encoded by HMPREF1171_RS06410 or WP_005300891.1.
- AMP + dTTP <=> ADP + dTDP in the cytosol. adenylate kinase (dTTP), encoded by 1073377.4.1650_17.peg.
- ATP + dTDP <=> ADP + dTTP in the cytosol. Nucleoside-Diphosphate Kinase (ATP:dTDP) (EC 2.7.4.6), encoded by HMPREF1171_RS04315 or WP_005299787.1.
- Deoxyuridine + phosphate <=> 2-Deoxy-D-ribose 1-phosphate + uracil in the cytosol. Deoxyuridine Phosphorylase (EC 2.4.2.1, 2.4.2.2, 2.4.2.3, 2.4.2.4), encoded by (HMPREF1171_RS10845 or HMPREF1171_RS17215 or HMPREF1171_RS14415) or (WP_005305092.1 or WP_005303072.1).
- Guanosine 3-diphosphate 5-triphosphate + H2O => H+ + phosphate + Guanosine 3,5-bis(diphosphate) in the cytosol. guanosine-5-triphosphate,3-diphosphate diphosphatase (EC 3.6.1.40), encoded by HMPREF1171_RS18095 or WP_005307297.1.
- H2O + Guanosine 3,5-bis(diphosphate) => GDP + Diphosphate in the cytosol. guanosine-3,5-bis(diphosphate) 3-diphosphatase (EC 3.1.7.2), encoded by HMPREF1171_RS22010 or HMPREF1171_RS17610.
- H2O + Inosine => Hypoxanthine + D-ribose in the cytosol. Inosine hydrolase (EC 3.2.2.8), encoded by (HMPREF1171_RS10530 or HMPREF1171_RS02775) or WP_005307507.1.
- H2O + Hypoxanthine + NAD+ => H+ + NADH + Xanthine in the cytosol. hypoxanthine dehydrogenase (EC 1.17.1.4), encoded by HMPREF1171_RS06780 or HMPREF1171_RS06775 or HMPREF1171_RS06770.
- phosphate + xanthosine <=> alpha-D-Ribose 1-phosphate + Xanthine in the cytosol. Purine-Nucleoside Phosphorylase (Xanthosine) (EC 2.4.2.-, 2.4.2.1), encoded by (HMPREF1171_RS10845 or HMPREF1171_RS17215 or HMPREF1171_RS14415) or (WP_005305092.1 or WP_005303072.1).
- Adenosine + phosphate <=> Adenine + alpha-D-Ribose 1-phosphate in the cytosol. Purine-Nucleoside Phosphorylase (Adenosine) (EC 2.4.2.1), encoded by (HMPREF1171_RS10845 or HMPREF1171_RS17215 or HMPREF1171_RS14415) or (WP_005303072.1 or WP_005305092.1).
- ATP + GDP <=> ADP + GTP in the cytosol. Nucleoside-Diphosphate Kinase (ATP:GDP) (EC 2.7.4.6), encoded by HMPREF1171_RS04315 or WP_005299787.1.
- ATP + dIDP <=> ADP + dITP(4-) in the cytosol. Nucleoside-Diphosphate Kinase (ATP:DIDP) (EC 2.7.4.6), encoded by WP_005299787.1.
- ATP + Nucleoside phosphate <=> ADP + Nucleoside diphosphate in the cytosol. ATP:nucleoside-phosphate phosphotransferase, encoded by WP_005307043.1 or HMPREF1171_RS17600.
- dAMP(2-) + H2O => 2-deoxyadenosine + phosphate in the cytosol. 5-Nucleotidase (dAMP) (EC 3.1.3.5, 3.1.3.89), encoded by HMPREF1171_RS01580 or HMPREF1171_RS12695 or HMPREF1171_RS05190.
- 2-deoxyadenosine + H2O + H+ => Deoxyinosine + Ammonium in the cytosol. Deoxyadenosine Deaminase (EC 3.5.4.4), encoded by WP_005302317.1 or HMPREF1171_RS18965 or HMPREF1171_RS08895 or WP_005307803.1.
- AMP + H2O => Adenosine + phosphate in the cytosol. 5-Nucleotidase (AMP) (EC 3.1.3.5), encoded by HMPREF1171_RS12695 or HMPREF1171_RS05190 or HMPREF1171_RS01580.
- Adenosine + ATP => ADP + AMP + H+ in the cytosol. Adenosine Kinase (EC 2.7.1.20, 2.7.1.74), encoded by WP_005305656.1 or HMPREF1171_RS15340.
- dGMP + H2O => Deoxyguanosine + phosphate in the cytosol. 5-Nucleotidase (dGMP) (EC 3.1.3.5, 3.1.3.89), encoded by HMPREF1171_RS01580 or HMPREF1171_RS12695 or HMPREF1171_RS05190.
- 3,5-cyclic GMP(1-) + H2O => GMP + H+ in the cytosol. 3, 5-Cyclic-Nucleotide Phosphodiesterase (EC 3.1.4.17, 3.1.4.35), encoded by HMPREF1171_RS14805.
- ATP + GMP <=> ADP + GDP in the cytosol. Guanylate Kinase (GMP:ATP) (EC 2.7.4.8), encoded by (WP_005307043.1 or HMPREF1171_RS17600) or (HMPREF1171_RS17600 or WP_005307043.1).
- dATP + GMP <=> dADP + GDP in the cytosol. guanylate kinase (GMPdATP) (EC 2.7.4.8), encoded by HMPREF1171_RS17600 or WP_005307043.1.
- AMP + dATP <=> ADP + dADP in the cytosol. adenylate kinase (dATP), encoded by 1073377.4.1650_17.peg.
- ATP + dADP <=> ADP + dATP in the cytosol. Nucleoside-Diphosphate Kinase (ATP:dADP) (EC 2.7.4.6), encoded by HMPREF1171_RS04315 or WP_005299787.1.
- ATP + dAMP(2-) <=> ADP + dADP in the cytosol. ATP:AMP Phosphotransferase Ec:2.7.4.11, encoded by HMPREF1171_RS08075 or WP_005301834.1.
- GMP + 2 H+ + NADPH => IMP + NADP+ + Ammonium in the cytosol. GMP Reductase (EC 1.7.1.7), encoded by 1073377.4.244.peg.
- L-aspartate + GTP + IMP => N6-(1,2-Dicarboxyethyl)-AMP + GDP + 2 H+ + phosphate in the cytosol. Adenylosuccinate Synthase (EC 6.3.4.4), encoded by 1073377.4.2313.peg.
- H2O + IMP + NAD+ => H+ + NADH + Xanthosine 5-phosphate in the cytosol. IMP Dehydrogenase (EC 1.1.1.205), encoded by 1073377.4.1546_19.peg.
- ATP + L-glutamine + H2O + Xanthosine 5-phosphate => AMP + L-glutamate + GMP + 2 H+ + Diphosphate in the cytosol. GMP Synthase (EC 6.3.5.2), encoded by 1073377.4.1548_17.peg.
- GMP + H2O => Guanosine + phosphate in the cytosol. 5-Nucleotidase (GMP) (EC 3.1.3.5), encoded by HMPREF1171_RS01580 or HMPREF1171_RS12695 or HMPREF1171_RS05190.
- Guanosine + H2O => Guanine + D-ribose in the cytosol. Guanosine ribohydrolase (EC 3.2.2.1), encoded by HMPREF1171_RS02775 or HMPREF1171_RS10530.
- ATP + Guanosine => ADP + GMP + H+ in the cytosol. guanosine kinase (EC 2.7.1.73), encoded by HMPREF1171_RS08060.
- Guanosine + H2O + H+ <=> Ammonium + xanthosine in the cytosol. Guanosine Aminohydrolase (EC 3.5.4.15), encoded by HMPREF1171_RS06730.
- H2O + xanthosine => D-ribose + Xanthine in the cytosol. Xanthosine hydrolase (EC 3.2.2.8), encoded by HMPREF1171_RS02775 or HMPREF1171_RS10530.
- H2O + Xanthosine 5-phosphate => phosphate + xanthosine in the cytosol. 5-Nucleotidase (XMP) (EC 3.1.3.5), encoded by HMPREF1171_RS01580 or HMPREF1171_RS05190 or HMPREF1171_RS12695.
- ADP + Reduced thioredoxin => dADP + H2O + Oxidized thioredoxin in the cytosol. Ribonucleoside-Diphosphate Reductase (ADP) (EC 1.17.4.1), encoded by HMPREF1171_RS06025 or HMPREF1171_RS06030.
- GDP + Reduced thioredoxin => dGDP + H2O + Oxidized thioredoxin in the cytosol. Ribonucleoside-Diphosphate Reductase (GDP) (EC 1.17.4.1), encoded by HMPREF1171_RS06025 or HMPREF1171_RS06030.
- Reduced thioredoxin + UDP => dUDP + H2O + Oxidized thioredoxin in the cytosol. Ribonucleoside-Diphosphate Reductase (UDP) (EC 1.17.4.1), encoded by HMPREF1171_RS06025 or HMPREF1171_RS06030.
- ATP + Reduced thioredoxin => dATP + H2O + Oxidized thioredoxin in the cytosol. ribonucleoside-triphosphate reductase (ATP) (EC 1.17.4.2), encoded by HMPREF1171_RS11520.
- GTP + Reduced thioredoxin => dGTP + H2O + Oxidized thioredoxin in the cytosol. ribonucleoside-triphosphate reductase (GTP) (EC 1.17.4.2), encoded by HMPREF1171_RS11520.
- ATP + H+ + sulfate => 5-adenylyl sulfate(2-) + Diphosphate in the cytosol. Sulfate Adenylyltransferase (EC 2.7.7.4), encoded by 1073377.4.2828_9.peg or 1073377.4.2829_10.peg.
- 5-adenylyl sulfate(2-) + ATP => ADP + H+ + Phosphoadenosine phosphosulfate in the cytosol. Adenylyl-Sulfate Kinase (EC 2.7.1.25), encoded by 1073377.4.2826.peg.
- ATP + Thymidine => ADP + dTMP + H+ in the cytosol. Thymidine Kinase (ATP:Thymidine) (EC 2.7.1.145, 2.7.1.21), encoded by (HMPREF1171_RS04660 or WP_005299956.1) or (WP_005304711.1 or WP_005307391.1).
- ATP + UMP <=> ADP + UDP in the cytosol. UMP Kinase (EC 2.7.4.14, 2.7.4.22, 2.7.4.4), encoded by (WP_005301834.1 or HMPREF1171_RS08075) or (WP_005307043.1 or HMPREF1171_RS17600).
- Cytidine + ITP(3-) => CMP + H+ + IDP(3-) in the cytosol. ITPcytidine 5-phosphotransferase (EC 2.7.4.14), encoded by WP_005299916.1 or HMPREF1171_RS04590.
- ATP + IDP(3-) <=> ADP + ITP(3-) in the cytosol. Nucleoside-Diphosphate Kinase (ATP:IDP) (EC 2.7.4.6), encoded by HMPREF1171_RS04315 or WP_005299787.1.